Tryptophan metabolism in Ligilactobacillus acidipiscis DSM 15836
Subsystem of Lactobacillus acidipiscis DSM 15836 (Tjmoutinho/Lactobacillus), a genome-scale metabolic model of Ligilactobacillus acidipiscis DSM 15836. It holds 3 reactions and 3 genes.
The model file names no subsystems; reactions are grouped by the subsystem or pathway that their identifiers have in BiGG, VMH, KEGG or MetaCyc, so a group may be only a fragment of its pathway.

1. rxn03366 (rxn03366_c), EC 1.2.1.-
   H2O + NADP + 5-(2'-Formylethyl)-4,6-dihydroxypicolinate <-> NADPH + 2 H+ + 5-(2'-Carboxyethyl)-4,6-dihydroxypicolinate  (cytosol)
   Genes: 1423716_._3_._peg_._537

2. rxn03365 (rxn03365_c), EC 1.2.1.-
   H2O + NAD + 5-(2'-Formylethyl)-4,6-dihydroxypicolinate <-> NADH + 2 H+ + 5-(2'-Carboxyethyl)-4,6-dihydroxypicolinate  (cytosol)
   Genes: 1423716_._3_._peg_._537

3. 2-oxoadipate dehydrogenase complex (rxn01418_c), EC 1.2.4.2, 1.8.1.4, 2.3.1.61
   NAD + CoA + H+ + 2-Oxoadipate <-> NADH + CO2 + Glutaryl-CoA  (cytosol)
   Genes: 1423716_._3_._peg_._865 or 1423716_._3_._peg_._866

Genes: 1423716_._3_._peg_._537, 1423716_._3_._peg_._865, 1423716_._3_._peg_._866